One subsystem of AGORA2 Staphylococcus aureus M0780, a genome-scale metabolic model of Staphylococcus aureus M0780, version 2.01: 23 reactions and 14 genes.

1. Carbamoyl-Phosphate Synthase (Glutamine-Hydrolysing), EC 6.3.5.5
   2 ATP + L-glutamine + Water + Bicarbonate -> 2 ADP + Carbamoyl phosphate + L-glutamate + 2 proton + hydrogenphosphate  (cytosol)
   Genes: 1158697.3.1072_4.peg or 1158697.3.1073_1.peg

2. aspartate carbamoyltransferase, EC 2.1.3.2
   L-aspartate + Carbamoyl phosphate -> N-Carbamoyl-L-aspartate + proton + hydrogenphosphate  (cytosol)
   Genes: 1158697.3.1070_5.peg

3. Dihydroorotase, EC 3.5.2.3
   (S)-dihydroorotate + Water <-> N-Carbamoyl-L-aspartate + proton  (cytosol)
   Genes: 1158697.3.1071_6.peg

4. CTP Synthase (Glutamine), EC 6.3.4.2
   ATP + L-glutamine + Water + UTP -> ADP + CTP + L-glutamate + 2 proton + hydrogenphosphate  (cytosol)
   Genes: 1158697.3.2040_19.peg

5. dihydoorotic acid dehydrogenase (quinone8), EC 1.3.5.2
   (S)-dihydroorotate + Ubiquinone-8 -> Orotate + Ubiquinol-8  (cytosol)
   Genes: 1158697.3.2494_12.peg

6. Orotidine-5-phosphate pyrophosphate phosphoribosyltransferase, EC 2.4.2.10
   Orotate + 5-Phospho-alpha-D-ribose 1-diphosphate -> Orotidine 5-phosphate + Diphosphate  (cytosol)
   Genes: 1158697.3.1075_13.peg

7. Orotidine-5-Phosphate Decarboxylase, EC 4.1.1.23
   proton + Orotidine 5-phosphate -> Carbon dioxide + UMP  (cytosol)
   Genes: 1158697.3.1074_14.peg

8. dihydroorotic acid (menaquinone-8), EC 1.3.5.2
   (S)-dihydroorotate + Menaquinone 8 -> Menaquinol 8 + Orotate  (cytosol)
   Genes: 1158697.3.2494_12.peg

9. Uridine Kinase (ATP:Uridine), EC 2.7.1.213, 2.7.1.48
   ATP + Uridine -> ADP + proton + UMP  (cytosol)
   Genes: U3G_RS11415

10. cytidine kinase (dCTP:Cytidine), EC 2.7.1.48
   Cytidine + dCTP -> CMP + dCDP + proton  (cytosol)
   Genes: U3G_RS11415

11. cytidine kinase (dUTP:Cytidine), EC 2.7.1.48
   Cytidine + dUTP -> CMP + dUDP + proton  (cytosol)
   Genes: U3G_RS11415

12. cytidine kinase (dATP:Cytidine), EC 2.7.1.48
   Cytidine + dATP -> CMP + dADP + proton  (cytosol)
   Genes: U3G_RS11415

13. cytidine kinase (dGTP:Cytidine), EC 2.7.1.48
   Cytidine + dGTP -> CMP + dGDP + proton  (cytosol)
   Genes: U3G_RS11415

14. cytidine kinase (dTTP:Cytidine), EC 2.7.1.48
   Cytidine + dTTP -> CMP + dTDP + proton  (cytosol)
   Genes: U3G_RS11415

15. uridine kinase (GTP:Uridine), EC 2.7.1.48
   GTP + Uridine -> GDP + proton + UMP  (cytosol)
   Genes: U3G_RS11415

16. uridine kinase (ITP:Uridine), EC 2.7.1.48
   ITP(3-) + Uridine -> proton + IDP(3-) + UMP  (cytosol)
   Genes: U3G_RS11415

17. uridine kinase (UTP:Uridine), EC 2.7.1.48
   Uridine + UTP -> proton + UDP + UMP  (cytosol)
   Genes: U3G_RS11415

18. uridine kinase (dCTP:Uridine), EC 2.7.1.48
   dCTP + Uridine -> dCDP + proton + UMP  (cytosol)
   Genes: U3G_RS11415

19. uridine kinase (dUTP:Uridine), EC 2.7.1.48
   dUTP + Uridine -> dUDP + proton + UMP  (cytosol)
   Genes: U3G_RS11415

20. uridine kinase (dATP:Uridine), EC 2.7.1.48
   dATP + Uridine -> dADP + proton + UMP  (cytosol)
   Genes: U3G_RS11415

21. uridine kinase (dGTP:Uridine), EC 2.7.1.48
   dGTP + Uridine -> dGDP + proton + UMP  (cytosol)
   Genes: U3G_RS11415

22. uridine kinase (dTTP:Uridine), EC 2.7.1.48
   dTTP + Uridine -> dTDP + proton + UMP  (cytosol)
   Genes: U3G_RS11415

23. yUMP synthetase, EC 4.2.1.70
   alpha-D-Ribose 5-phosphate + uracil <-> Water + Pseudouridine 5-phosphate  (cytosol)
   Genes: (U3G_RS09760 and U3G_RS14780) or (unknown gene and U3G_RS09390 and U3G_RS12100 and unknown genes and U3G_RS10840)

Genes: 1158697.3.1070_5.peg, 1158697.3.1072_4.peg, 1158697.3.1073_1.peg, 1158697.3.2040_19.peg, 1158697.3.2494_12.peg, 1158697.3.1071_6.peg, 1158697.3.1074_14.peg, 1158697.3.1075_13.peg, U3G_RS11415, U3G_RS09760, U3G_RS14780, U3G_RS09390, U3G_RS12100, U3G_RS10840

Subsystem: Pyrimidine synthesis